# ABC transporters - Polynucleobacter sp. SHI8
KEGG pathway poln02010
Organism: Polynucleobacter sp. SHI8 (Prokaryotes > Bacteria > Betaproteobacteria > Polynucleobacter)
Genes are placed on KEGG's reference pathway by orthology. The organism may not use every step.
Only part of this genome's gene assignments is listed here.
Class: Environmental Information Processing > Membrane transport

## Interactions and regulation (reference wiring, genes placed by orthology)
- Orthophosphate is linked to the complex of pstA + pstC + pstS (relation type not given).
- Tungstate is linked to the complex of glnQ + PSHI8_08350 [tupA] (relation type not given).
- Nitrate/Nitrite/Cyanate is linked to the complex of nrtC + nrtB + PSHI8_17460 [nrtA] (relation type not given).
- L-Glutamate/L-Aspartate is linked to the complex of gltL + gltI (relation type not given).
- Molybdate is linked to the complex of modB + PSHI8_03860 [modA]/PSHI8_14760 [modA] (relation type not given).
- Lipoprotein is linked to PSHI8_08840 [lolC_E_F] (relation type not given).
- Lipopolysaccharide is linked to PSHI8_05560 [lptG] (relation type not given).
- Heme is linked to the complex of ccmA + ccmB (relation type not given).
- L-Valine/L-Leucine/L-Isoleucine is linked to the complex of PSHI8_00110 [livM] + PSHI8_11110 [livK]/PSHI8_16780 [livK]/PSHI8_17850 [livK] (relation type not given).

## Genes
- PSHI8_00110: branched-chain amino acid ABC transporter permease [K01998]
- PSHI8_11110: ABC transporter substrate-binding protein [K01999]
- PSHI8_16780: branched chain amino acid ABC transporter substrate-binding protein [K01999]
- PSHI8_17850: ABC transporter substrate-binding protein [K01999]
- modB (PSHI8_13730): molybdenum ABC transporter permease subunit [K02018]
- PSHI8_03860: molybdenum ABC transporter substrate-binding protein [K02020]
- PSHI8_14760: molybdenum ABC transporter substrate-binding protein [K02020]
- pstC (PSHI8_06860): phosphate transport system permease protein [K02037]
- pstA (PSHI8_06870): phosphate transport system permease protein [K02038]
- pstS (PSHI8_06850): phosphate transport system substrate-binding protein [K02040]
- ccmA (PSHI8_18010): heme exporter protein A [K02193; EC 7.6.2.5]
- ccmB (PSHI8_18020): heme exporter protein B [K02194]
- PSHI8_08350: tungsten ABC transporter substrate-binding protein [K05772]
- glnQ (PSHI8_06150): tungstate transport system ATP-binding protein [K06857; EC 7.3.2.6]
- PSHI8_08840: lipoprotein releasing system protein [K09808]
- gltI (PSHI8_13910): glutamate/aspartate transport system substrate-binding protein [K10001]
- gltL (PSHI8_13940): glutamate/aspartate transport system ATP-binding protein [K10004; EC 7.4.2.1]
- PSHI8_05560: LPS export ABC transporter permease LptG [K11720]
- PSHI8_13670: microcin C ABC transporter permease YejB [K13894]
- PSHI8_17460: nitrate transporter component [K15576]
- nrtB (PSHI8_17490): nitrate/nitrite transport system permease protein [K15577]
- nrtC (PSHI8_17500): nitrate/nitrite transport system ATP-binding protein [K15578; EC 7.3.2.4]
